One subsystem of 166 (SBRG/bigg_models), a genome-scale metabolic model of an organism or community that the file does not name: 9 reactions and 8 genes.

1. Aminoacetone:oxygen oxidoreductase(deaminating)(flavin-containing), EC 1.4.3.21, 1.4.3.4, 1.4.3.6
   Aminoacetone + H2O + O2 → Hydrogen peroxide + Ammonium + Methylglyoxal  (cytosol)

2. Aldose reductase (methylglyoxal), EC 1.1.1, 1.1.1.-
   H+ + NADPH + Methylglyoxal → Acetol + NADP+  (cytosol)
   Genes: UM146_01310 or UM146_16295 or UM146_08240 or UM146_01355

3. Glyoxalase III, EC 4.2.1.130
   H2O + Methylglyoxal → H+ + D-Lactate  (cytosol)

4. D-Lactaldehyde:NAD+ 1-oxidoreductase, EC 1.1.1.78, 1.1.1.79
   H+ + NADH + Methylglyoxal → D-Lactaldehyde + NAD+  (cytosol)
   Genes: UM146_19985

5. Lacaldehyde reductase (R-propane-1,2-diol forming), EC 1.1.1.77
   H+ + NADH + D-Lactaldehyde ⇌ (R)-Propane-1,2-diol + NAD+  (cytosol)

6. L-Lactaldehyde:NADP+ 1-oxidoreductase, EC 1.1.1.283, 1.2.1.49
   H+ + NADPH + Methylglyoxal → L-Lactaldehyde + NADP+  (cytosol)

7. Lactoylglutathione lyase, EC 4.4.1.5
   Reduced glutathione + Methylglyoxal → (R)-S-Lactoylglutathione  (cytosol)
   Genes: UM146_08895

8. Hydroxyacylglutathione hydrolase, EC 3.1.2.6
   (R)-S-Lactoylglutathione + H2O → H+ + Reduced glutathione + D-Lactate  (cytosol)
   Genes: UM146_16265

9. Methylglyoxal synthase, EC 4.2.3.3
   Dihydroxyacetone phosphate → Methylglyoxal + Phosphate  (cytosol)
   Genes: UM146_12760

Subsystem: Methylglyoxal Metabolism